EMBL GEMs Wolbachia endosymbiont of Cimex lectularius wCle: Cofactor and Prosthetic Group Biosynthesis
Organism: Wolbachia endosymbiont of Cimex lectularius wCle
77 reactions and 50 genes.
The model file names no subsystems; reactions are grouped by the subsystem or pathway that their identifiers have in BiGG, VMH, KEGG or MetaCyc, so a group may be only a fragment of its pathway.

- Apoprotein + CoA → Acyl carrier protein + H+ + Adenosine 3',5'-bisphosphate in the cytosol. Acyl-carrier protein synthase (EC 2.7.8.7), encoded by WP_041046441.1.
- L-Cysteine + Dethiobiotin → L-Alanine + Biotin + 2 H+ in the cytosol. Biotin synthase (ala-L producing), encoded by WP_041046003.1.
- L-Alanine + Pyridoxal 5'-phosphate → Pyridoxamine 5'-phosphate + Pyruvate in the cytosol. Alanine transaminase, no gene assigned.
- H2O + O2 + Pyridoxamine 5'-phosphate → Hydrogen peroxide + Ammonium + Pyridoxal 5'-phosphate in the cytosol. Pyridoxamine 5'-phosphate oxidase (EC 1.4.3.5), encoded by WP_041045403.1.
- Glyceraldehyde 3-phosphate + H+ + Pyruvate → CO2 + 1-deoxy-D-xylulose 5-phosphate in the cytosol. 1-deoxy-D-xylulose 5-phosphate synthase (EC 2.2.1.7), no gene assigned.
- 1-deoxy-D-xylulose 5-phosphate + H+ + NADPH → 2-C-methyl-D-erythritol 4-phosphate + NADP+ in the cytosol. 1-deoxy-D-xylulose reductoisomerase (EC 1.1.1.267), encoded by WP_041045038.1.
- 2-C-methyl-D-erythritol 4-phosphate + CTP + H+ → 4-(cytidine 5'-diphospho)-2-C-methyl-D-erythritol + Diphosphate in the cytosol. 2-C-methyl-D-erythritol 4-phosphate cytidylyltransferase (EC 2.7.7.60), encoded by WP_041046276.1.
- 4-(cytidine 5'-diphospho)-2-C-methyl-D-erythritol + ATP → 2-phospho-4-(cytidine 5'-diphospho)-2-C-methyl-D-erythritol + ADP + H+ in the cytosol. 4-(cytidine 5'-diphospho)-2-C-methyl-D-erythritol kinase (EC 2.7.1.148), encoded by WP_041045129.1.
- 2-phospho-4-(cytidine 5'-diphospho)-2-C-methyl-D-erythritol → 2-C-methyl-D-erythritol 2,4-cyclodiphosphate + CMP in the cytosol. 2-C-methyl-D-erythritol 2,4-cyclodiphosphate synthase (EC 4.6.1.12), encoded by WP_041046276.1.
- 2-C-methyl-D-erythritol 2,4-cyclodiphosphate + NADH → 1-hydroxy-2-methyl-2-(E)-butenyl 4-diphosphate + H2O + NAD+ in the cytosol. 2C-methyl-D-erythritol 2,4 cyclodiphosphate dehydratase, encoded by WP_041045189.1.
- H+ + 1-hydroxy-2-methyl-2-(E)-butenyl 4-diphosphate + NADH → Dimethylallyl diphosphate + H2O + NAD+ in the cytosol. 1-hydroxy-2-methyl-2-(E)-butenyl 4-diphosphate reductase (dmpp) (EC 1.17.1.2), encoded by WP_041046188.1 or WP_041046366.1.
- Dimethylallyl diphosphate + Isopentenyl diphosphate → Geranyl diphosphate + Diphosphate in the cytosol. Dimethylallyltranstransferase (EC 2.5.1.1), encoded by WP_041046167.1 or WP_041046437.1.
- Geranyl diphosphate + Isopentenyl diphosphate → Farnesyl diphosphate + Diphosphate in the cytosol. Geranyltranstransferase (EC 2.5.1.10), encoded by WP_041046167.1 or WP_041046437.1.
- Farnesyl diphosphate + H2O + Protoheme → Heme O + Diphosphate in the cytosol. Heme O synthase (EC 2.5.1.-), encoded by WP_041045518.1.
- Farnesyl diphosphate + 5 Isopentenyl diphosphate → All-trans-Octaprenyl diphosphate + 5 Diphosphate in the cytosol. Octaprenyl pyrophosphate synthase (EC 2.5.1.90), encoded by WP_041046437.1.
- 1,4-Dihydroxy-2-naphthoate + All-trans-Octaprenyl diphosphate → 2-Demethylmenaquinone 8 + CO2 + H+ + Diphosphate in the cytosol. 1,4-dihydroxy-2-naphthoate octaprenyltransferase, no gene assigned.
- 4-Hydroxybenzoate + All-trans-Octaprenyl diphosphate → 3-Octaprenyl-4-hydroxybenzoate + Diphosphate in the cytosol. Hydroxybenzoate octaprenyltransferase (EC 2.5.1.39), encoded by WP_041046032.1.
- 3-Octaprenyl-4-hydroxybenzoate + H+ → 2-Octaprenylphenol + CO2 in the cytosol. Octaprenyl-hydroxybenzoate decarboxylase (EC 4.1.1.98), encoded by WP_041045478.1 or WP_041045940.1 or (WP_041045478.1 and WP_041045940.1).
- 2-Octaprenylphenol + 0.5 O2 → 2-Octaprenyl-6-hydroxyphenol in the cytosol. 2-Octaprenylphenol hydroxylase, encoded by WP_041045065.1.
- Farnesyl diphosphate + 8 Isopentenyl diphosphate → 8 Diphosphate + Undecaprenyl diphosphate in the cytosol. Undecaprenyl diphosphate synthase (EC 2.5.1, 2.5.1.31, 2.5.1.), encoded by WP_041046117.1.
- H+ + 1-hydroxy-2-methyl-2-(E)-butenyl 4-diphosphate + NADH → H2O + Isopentenyl diphosphate + NAD+ in the cytosol. 1-hydroxy-2-methyl-2-(E)-butenyl 4-diphosphate reductase (ipdp) (EC 1.17.1.2), encoded by WP_041046188.1 or WP_041046366.1.
- 1-deoxy-D-xylulose 5-phosphate + NAD+ + O-Phospho-4-hydroxy-L-threonine → CO2 + H+ + 2 H2O + NADH + Pyridoxine 5'-phosphate + Phosphate in the cytosol. Pyridoxine 5'-phosphate synthase, no gene assigned.
- O2 + Pyridoxine 5'-phosphate → Hydrogen peroxide + Pyridoxal 5'-phosphate in the cytosol. Pyridoxine 5'-phosphate oxidase (EC 1.4.3.5), encoded by WP_041045403.1.
- Dethiobiotin + 2 Sulfur ⇌ Biotin + Hydrogen sulfide in the cytosol. Biotin synthase (EC 2.8.1.6), no gene assigned.
- S-Adenosyl-L-methionine + Dethiobiotin + Sulfur → Biotin + 5'-Deoxyadenosine + H+ + L-Methionine in the cytosol. Biotin synthase (EC 2.8.1.6), encoded by WP_041046003.1.
- 5'-Deoxyadenosine + H2O → 5'-deoxyribose + Adenine in the cytosol. 5'-deoxyadenosine nuclosidase, no gene assigned.
- D-Ribulose 5-phosphate → 3,4-dihydroxy-2-butanone 4-phosphate + Formate + H+ in the cytosol. 3,4-Dihydroxy-2-butanone-4-phosphate synthase (EC 4.1.99.12), encoded by WP_041045526.1 or WP_041046499.1.
- 4-(1-D-Ribitylamino)-5-aminouracil + 3,4-dihydroxy-2-butanone 4-phosphate → 6,7-Dimethyl-8-(1-D-ribityl)lumazine + 2 H2O + Phosphate in the cytosol. Riboflavin synthase (EC 2.5.1.78), encoded by WP_041045945.1.
- 2 6,7-Dimethyl-8-(1-D-ribityl)lumazine → 4-(1-D-Ribitylamino)-5-aminouracil + Riboflavin in the cytosol. Riboflavin synthase (EC 2.5.1.9), encoded by WP_041045945.1 or WP_041046143.1.
- ATP + Riboflavin → ADP + FMN + H+ in the cytosol. Riboflavin kinase (EC 2.7.1.26), encoded by WP_041046413.1.
- ATP + FMN + H+ → FAD + Diphosphate in the cytosol. FMN adenylyltransferase (EC 2.7.7.2), encoded by WP_041046413.1.
- D-Erythrose 4-phosphate + H2O + NAD+ ⇌ 4-Phospho-D-erythronate + 2 H+ + NADH in the cytosol. Erythrose 4-phosphate dehydrogenase (EC 1.2.1.72), encoded by WP_041046606.1.
- 4-Phospho-D-erythronate + NAD+ ⇌ H+ + NADH + 2-Oxo-3-hydroxy-4-phosphobutanoate in the cytosol. Erythronate 4-phosphate (4per) dehydrogenase (EC 1.1.1.290), no gene assigned.
- L-Glutamate + 2-Oxo-3-hydroxy-4-phosphobutanoate ⇌ 2-Oxoglutarate + O-Phospho-4-hydroxy-L-threonine in the cytosol. O-Phospho-4-hydroxy-L-threonine:2-oxoglutarate aminotransferase (EC 2.6.1.52), no gene assigned.
- Oxidized glutathione + H+ + NADPH ⇌ 2 Reduced glutathione + NADP+ in the cytosol. Glutathione oxidoreductase (EC 1.8.1.7), no gene assigned.
- GTP + H2O → 2-Amino-4-hydroxy-6-(erythro-1,2,3-trihydroxypropyl)dihydropteridine triphosphate + Formate + H+ in the cytosol. GTP cyclohydrolase I (EC 3.5.4.16), no gene assigned.
- 2-Amino-4-hydroxy-6-(erythro-1,2,3-trihydroxypropyl)dihydropteridine triphosphate + H2O → Dihydroneopterin monophosphate + H+ + Diphosphate in the cytosol. Dihydroneopterin triphosphate pyrophosphatase (EC 3.6.1.67), encoded by WP_041045621.1 or WP_041046694.1.
- Dihydroneopterin monophosphate + H2O → Dihydroneopterin + Phosphate in the cytosol. Dihydroneopterin monophosphate dephosphorylase (EC 3.6.1.-), encoded by WP_041045621.1 or WP_041046694.1.
- Dihydroneopterin ⇌ 6-hydroxymethyl dihydropterin + Glycolaldehyde in the cytosol. Dihydroneopterin aldolase reversible (EC 4.1.2.25), encoded by WP_041045685.1.
- 6-hydroxymethyl dihydropterin + ATP → 6-hydroxymethyl-dihydropterin pyrophosphate + AMP + H+ in the cytosol. 6-hydroxymethyl-dihydropterin pyrophosphokinase (EC 2.7.6.3), no gene assigned.
- 4-Aminobenzoate + 6-hydroxymethyl-dihydropterin pyrophosphate → Dihydropteroate + Diphosphate in the cytosol. Dihydropteroate synthase (EC 2.5.1.15), encoded by WP_041046396.1.
- ATP + Dihydropteroate + L-Glutamate → ADP + 7,8-Dihydrofolate + H+ + Phosphate in the cytosol. Dihydrofolate synthase (EC 6.3.2.17), encoded by WP_041046396.1.
- 7,8-Dihydrofolate + H+ + NADPH ⇌ NADP+ + 5,6,7,8-Tetrahydrofolate in the cytosol. Dihydrofolate reductase (EC 1.5.1.3), encoded by WP_041046398.1.
- GTP + 3 H2O → 2,5-Diamino-6-(ribosylamino)-4-(3H)-pyrimidinone 5'-phosphate + Formate + 2 H+ + Diphosphate in the cytosol. GTP cyclohydrolase II (25drapp) (EC 3.5.4.25), encoded by WP_041045526.1 or WP_041046499.1.
- 2,5-Diamino-6-(ribosylamino)-4-(3H)-pyrimidinone 5'-phosphate + H+ + H2O → 5-Amino-6-(5'-phosphoribosylamino)uracil + Ammonium in the cytosol. Diaminohydroxyphosphoribosylaminopryrimidine deaminase (25drapp) (EC 3.5.4.26), encoded by WP_041045850.1.
- 5-Amino-6-(5'-phosphoribosylamino)uracil + H+ + NADPH → 5-Amino-6-(5'-phosphoribitylamino)uracil + NADP+ in the cytosol. 5-amino-6-(5-phosphoribosylamino)uracil reductase (EC 1.1.1.193), encoded by WP_041045850.1.
- 5-Amino-6-(5'-phosphoribitylamino)uracil + H2O → 4-(1-D-Ribitylamino)-5-aminouracil + Phosphate in the cytosol. Pyrimidine phosphatase (EC 3.1.3.-), no gene assigned.
- 4-Methyl-5-(2-hydroxyethyl)-thiazole + ATP → 4-Methyl-5-(2-phosphoethyl)-thiazole + ADP + H+ in the cytosol. Hydroxyethylthiazole kinase (EC 2.7.1.50), no gene assigned.
- 2-Methyl-4-amino-5-hydroxymethylpyrimidine diphosphate + 4-Methyl-5-(2-phosphoethyl)-thiazole + H+ → Diphosphate + Thiamin monophosphate in the cytosol. Thiamine-phosphate diphosphorylase (EC 2.5.1.3), no gene assigned.
- ATP + Thiamin monophosphate → ADP + Thiamine diphosphate in the cytosol. Thiamine-phosphate kinase (EC 2.7.4.16), no gene assigned.
- 4-Amino-5-hydroxymethyl-2-methylpyrimidine + ATP → 4-Amino-2-methyl-5-phosphomethylpyrimidine + ADP + H+ in the cytosol. Hydroxymethylpyrimidine kinase (ATP) (EC 2.7.1.49), encoded by WP_041045285.1 or WP_041045607.1.
- 4-Amino-2-methyl-5-phosphomethylpyrimidine + ATP → 2-Methyl-4-amino-5-hydroxymethylpyrimidine diphosphate + ADP in the cytosol. Phosphomethylpyrimidine kinase (EC 2.7.4.7), encoded by WP_041045285.1 or WP_041045607.1.
- H+ + Octanoyl-ACP (n-C8:0ACP) → Acyl carrier protein + Octanoate (protein bound) in the cytosol. Lipoyl(octanoyl) transferase, encoded by WP_041046129.1.
- [4Fe-4S] iron-sulfur cluster + 2 S-Adenosyl-L-methionine + H+ + NAD+ + Octanoate (protein bound) → [2Fe-2S] iron-sulfur cluster + 2 5'-Deoxyadenosine + 2 Fe2+ + Lipoate (protein bound) + 2 L-Methionine + NADH in the cytosol. Lipoate synthase, encoded by WP_041045348.1.
- [2Fe-2S] iron-sulfur cluster + S-Adenosyl-L-methionine + Dethiobiotin → [2Fe-1S] desulfurated iron-sulfur cluster + Biotin + 5'-Deoxyadenosine + H+ + L-Methionine in the cytosol. Biotin synthase, encoded by WP_041046003.1.
- [2Fe-1S] desulfurated iron-sulfur cluster + IscS with bound sulfur + IscU scaffold protein → 4 H+ + IscS sulfur acceptor protein + IscU with bound [2Fe-2S] cluster in the cytosol. ISC [2Fe-2S] regeneration, encoded by WP_041045648.1 and WP_041045899.1.
- L-Cysteine + IscS sulfur acceptor protein → L-Alanine + IscS with bound sulfur in the cytosol. ISC Cysteine desulfuration, encoded by WP_041045648.1 or WP_041045861.1.
- FADH2 + 2 Fe2+ + 2 IscS with bound sulfur + IscU with bound [2Fe-2S] cluster → FAD + 6 H+ + 2 IscS sulfur acceptor protein + IscU with two bound [2Fe-2S] clusters in the cytosol. ISC [2Fe-2S] Synthesis II, no gene assigned.
- FADH2 + 2 H+ + IscU with two bound [2Fe-2S] clusters → FAD + IscU with bound [4Fe-4S] cluster in the cytosol. ISC [4Fe-4S] Reduction, encoded by WP_041045899.1.
- 4 H+ + IscU with bound [4Fe-4S] cluster → [4Fe-4S] iron-sulfur cluster + IscU scaffold protein in the cytosol. ISC [4Fe-4S] Transfer, encoded by WP_041045897.1 and WP_041045899.1.
- 4 H+ + IscU with bound [2Fe-2S] cluster → [2Fe-2S] iron-sulfur cluster + IscU scaffold protein in the cytosol. ISC [2Fe-2S] Transfer, encoded by WP_041045897.1 and WP_041045899.1.
- Fe2+ + Protoporphyrin → 2 H+ + Protoheme in the cytosol. Ferrochelatase (EC 4.99.1.1), encoded by WP_041045057.1.
- H2O + NAD+ → AMP + 2 H+ + NMN in the cytosol. NAD diphosphatase (EC 3.6.1.9), encoded by WP_041045601.1.
- ATP + H+ + NMN → NAD+ + Diphosphate in the cytosol. Nicotinamide-nucleotide adenylyltransferase (EC 2.7.7.18), no gene assigned.
- ATP + NAD+ → ADP + H+ + NADP+ in the cytosol. NAD kinase (EC 2.7.1.23), encoded by WP_041046378.1.
- O-Succinylbenzoyl-CoA → CoA + 1,4-Dihydroxy-2-naphthoate in the cytosol. Naphthoate synthase (EC 4.1.3.36), no gene assigned.
- ATP + H+ + Pantetheine 4'-phosphate → Dephospho-CoA + Diphosphate in the cytosol. Pantetheine-phosphate adenylyltransferase (EC 2.7.7.3), encoded by WP_041046110.1.
- ATP + Dephospho-CoA → ADP + CoA + H+ in the cytosol. Dephospho-CoA kinase (EC 2.7.1.24), encoded by WP_041045889.1.
- Coproporphyrinogen III + 2 H+ + O2 → 2 CO2 + 2 H2O + Protoporphyrinogen IX in the cytosol. Coproporphyrinogen oxidase (O2 required) (EC 1.3.3.3), encoded by WP_041044932.1.
- 1.5 O2 + Protoporphyrinogen IX → 3 H2O + Protoporphyrin in the cytosol. Protoporphyrinogen oxidase (aerobic) (EC 1.3.3.4), encoded by WP_041045043.1 or WP_041045962.1.
- L-Glutamate 1-semialdehyde ⇌ 5-Amino-4-oxopentanoate in the cytosol. Glutamate-1-semialdehyde aminotransferase (EC 5.4.3.8), no gene assigned.
- 2 5-Amino-4-oxopentanoate → H+ + 2 H2O + Porphobilinogen in the cytosol. Porphobilinogen synthase (EC 4.2.1.24), encoded by WP_041045162.1.
- H2O + 4 Porphobilinogen → Hydroxymethylbilane + 4 Ammonium in the cytosol. Hydroxymethylbilane synthase (EC 4.3.1.8), encoded by WP_041045183.1.
- Hydroxymethylbilane → H2O + Uroporphyrinogen III in the cytosol. Uroporphyrinogen-III synthase (EC 4.2.1.75), no gene assigned.
- 4 H+ + Uroporphyrinogen III → 4 CO2 + Coproporphyrinogen III in the cytosol. Uroporphyrinogen decarboxylase (uroporphyrinogen III) (EC 4.1.1.37), encoded by WP_041046675.1.
- L-Glutamyl-tRNA(Glu) + H+ + NADPH → L-Glutamate 1-semialdehyde + NADP+ + TRNA (Glu) in the cytosol. Glutamyl-tRNA reductase (EC 1.2.1.70), no gene assigned.
- ATP + L-Glutamate + TRNA (Glu) → AMP + L-Glutamyl-tRNA(Glu) + Diphosphate in the cytosol. Glutamyl-tRNA synthetase (EC 6.1.1.24), encoded by WP_041045649.1 or WP_041046680.1.

Genes: WP_041046441.1, WP_041045850.1, WP_041046003.1, WP_041045129.1, WP_041044932.1, WP_041045526.1, WP_041046499.1, WP_041046398.1, WP_041046396.1, WP_041045685.1, WP_041046167.1, WP_041046437.1, WP_041046188.1, WP_041046366.1, WP_041045621.1, WP_041046694.1, WP_041045889.1, WP_041045038.1, WP_041046606.1, WP_041045057.1, WP_041046413.1, WP_041045649.1, WP_041046680.1, WP_041046032.1, WP_041045518.1, WP_041045183.1, WP_041045285.1, WP_041045607.1, WP_041045648.1, WP_041045899.1, WP_041045897.1, WP_041045861.1, WP_041046129.1, WP_041045348.1, WP_041045189.1, WP_041046276.1, WP_041045601.1, WP_041046378.1, WP_041045478.1, WP_041045940.1, WP_041045065.1, WP_041045403.1, WP_041045162.1, WP_041045043.1, WP_041045962.1, WP_041046110.1, WP_041045945.1, WP_041046143.1, WP_041046117.1, WP_041046675.1